A KEGG organism pathway
Organism: Haemophilus influenzae PittGG (nontypeable) (Prokaryotes > Bacteria > other Gammaproteobacteria > Haemophilus)
The steps and any description are KEGG's general ones. This genome's genes are matched to them by orthology.
Only part of this genome's gene assignments is listed here.

Interactions and regulation (reference wiring, genes placed by orthology)
* Orthophosphate is linked to CGSHiGG_00655 [phoR] (relation type not given).
* Nitrate/Nitrite is linked to CGSHiGG_04125 [narQ] (relation type not given).
* L-Noradrenaline/L-Adrenaline activates CGSHiGG_02285 [qseC].
* Ubiquinone/Menaquinone/2-Demethylmenaquinone inhibits CGSHiGG_03720 [arcB].
* L-Noradrenaline/L-Adrenaline is linked to CGSHiGG_02285 [qseC] (relation type not given).

Genes
* CGSHiGG_07675: fumarate reductase iron-sulfur subunit [K00245; EC 1.3.5.1]
* CGSHiGG_07670: fumarate reductase subunit C [K00246]
* CGSHiGG_09010: ATP-dependent RNA helicase HrpA [K00425; EC 7.1.1.7]
* CGSHiGG_09005: probable cytochrome oxidase subunit II [K00426; EC 7.1.1.7]
* CGSHiGG_07350: acetyl-CoA acetyltransferase [K00626; EC 2.3.1.9]
* CGSHiGG_07370: acetate CoA-transferase alpha subunit [K01034; EC 2.8.3.8, 2.8.3.9]
* ftsX (CGSHiGG_07365): membrane component of ABC transporter FtsEX [K01035; EC 2.8.3.8, 2.8.3.9]
* CGSHiGG_02600: citrate lyase beta chain [K01644; EC 4.1.3.34]
* CGSHiGG_02605: citrate lyase acyl carrier protein [K01646]
* CGSHiGG_02610: uracil-DNA glycosylase [K01910; EC 6.2.1.22]
* CGSHiGG_07850: glutamine synthetase [K01915; EC 6.3.1.2]
* CGSHiGG_08560: chromosomal replication initiation protein [K02313]
* CGSHiGG_10035: putative F17-like fimbrial usher [K07347]
* CGSHiGG_00655: phosphate regulon sensor protein PhoR [K07636; EC 2.7.13.3]
* CGSHiGG_02285: sensor protein QseC [K07645; EC 2.7.13.3]
* CGSHiGG_03720: aerobic respiration control sensor protein ArcB [K07648; EC 2.7.13.3]
* CGSHiGG_07695: response regulator [K07662]
* CGSHiGG_04125: sensor protein NarQ [K07674; EC 2.7.13.3]
* CGSHiGG_02575: CitG protein [K13927; EC 2.7.7.61, 2.4.2.52]

The pathway described above: Two-component system - Haemophilus influenzae PittGG (nontypeable)
KEGG pathway hiq02020
Class: Environmental Information Processing > Signal transduction
